Biosynthesis of secondary metabolites - Geomonas paludis (part 1 of 2)
KEGG pathway gpl01110
Organism: Geomonas paludis (Prokaryotes > Bacteria > Thermodesulfobacteriota > Geomonas)
The steps and any description are KEGG's general ones. This genome's genes are matched to them by orthology.
Class: Pathway map

Valine/isoleucine biosynthesis, pyruvate => valine / 2-oxobutanoate => isoleucine (module M00019, complete in this genome)
(1) Pyruvate <=> (S)-2-Acetolactate. (S)-2-Acetolactate + CO2 <=> 2 Pyruvate (R00226, EC 2.2.1.6). Catalysed by acetolactate synthase I/II/III large subunit: ilvB (M1B72_13950); acetolactate synthase I/III small subunit: ilvN (M1B72_13945).
(2) (S)-2-Acetolactate <=> 3-Hydroxy-3-methyl-2-oxobutanoic acid (R05071, EC 1.1.1.86). Catalysed by ketol-acid reductoisomerase: ilvC (M1B72_14010).
(3) 3-Hydroxy-3-methyl-2-oxobutanoic acid <=> (R)-2,3-Dihydroxy-3-methylbutanoate. (R)-2,3-Dihydroxy-3-methylbutanoate + NADP+ <=> 3-Hydroxy-3-methyl-2-oxobutanoic acid + NADPH + H+ (R04440, EC 1.1.1.86). Catalysed by ketol-acid reductoisomerase: ilvC.
  Alternative to steps 2-3: (S)-2-Acetolactate => (R)-2,3-Dihydroxy-3-methylbutanoate. (R)-2,3-Dihydroxy-3-methylbutanoate + NADP+ <=> (S)-2-Acetolactate + NADPH + H+ (R04439, EC 1.1.1.86). Catalysed by ketol-acid reductoisomerase: ilvC.
(4) (R)-2,3-Dihydroxy-3-methylbutanoate <=> 3-Methyl-2-oxobutanoic acid. (R)-2,3-Dihydroxy-3-methylbutanoate <=> 3-Methyl-2-oxobutanoic acid + H2O (R04441, EC 4.2.1.9). Catalysed by dihydroxy-acid dehydratase: ilvD (M1B72_13955).
(5) 3-Methyl-2-oxobutanoic acid <=> L-Valine. L-Valine + 2-Oxoglutarate <=> 3-Methyl-2-oxobutanoic acid + L-Glutamate (R01214, EC 2.6.1.42). Catalysed by branched-chain amino acid aminotransferase: M1B72_18845.
(6) New starting compound: 2-Oxobutanoate <=> (S)-2-Aceto-2-hydroxybutanoate. Pyruvate + 2-Oxobutanoate <=> (S)-2-Aceto-2-hydroxybutanoate + CO2 (R08648, EC 2.2.1.6). Catalysed by acetolactate synthase I/II/III large subunit: ilvB; acetolactate synthase I/III small subunit: ilvN.
(7) (S)-2-Aceto-2-hydroxybutanoate <=> (R)-3-Hydroxy-3-methyl-2-oxopentanoate (R05069, EC 1.1.1.86). Catalysed by ketol-acid reductoisomerase: ilvC.
(8) (R)-3-Hydroxy-3-methyl-2-oxopentanoate <=> (R)-2,3-Dihydroxy-3-methylpentanoate. (R)-2,3-Dihydroxy-3-methylpentanoate + NADP+ <=> (R)-3-Hydroxy-3-methyl-2-oxopentanoate + NADPH + H+ (R05068, EC 1.1.1.86). Catalysed by ketol-acid reductoisomerase: ilvC.
(9) (R)-2,3-Dihydroxy-3-methylpentanoate <=> (S)-3-Methyl-2-oxopentanoic acid. (R)-2,3-Dihydroxy-3-methylpentanoate <=> (S)-3-Methyl-2-oxopentanoic acid + H2O (R05070, EC 4.2.1.9). Catalysed by dihydroxy-acid dehydratase: ilvD.
(10) (S)-3-Methyl-2-oxopentanoic acid <=> L-Isoleucine. L-Isoleucine + 2-Oxoglutarate <=> (S)-3-Methyl-2-oxopentanoic acid + L-Glutamate (R02199, EC 2.6.1.42). Catalysed by branched-chain amino acid aminotransferase: M1B72_18845.

Lysine biosynthesis, DAP aminotransferase pathway, aspartate => lysine (module M00527, complete in this genome)
(1) L-Aspartate <=> 4-Phospho-L-aspartate. ATP + L-Aspartate <=> ADP + 4-Phospho-L-aspartate (R00480, EC 2.7.2.4). Catalysed by aspartate kinase: M1B72_06030.
(2) 4-Phospho-L-aspartate <=> L-Aspartate 4-semialdehyde. L-Aspartate 4-semialdehyde + Orthophosphate + NADP+ <=> 4-Phospho-L-aspartate + NADPH + H+ (R02291, EC 1.2.1.11). Catalysed by aspartate-semialdehyde dehydrogenase: asd (M1B72_04260), M1B72_04265.
(3) L-Aspartate 4-semialdehyde <=> (2S,4S)-4-Hydroxy-2,3,4,5-tetrahydrodipicolinate. L-Aspartate 4-semialdehyde + Pyruvate <=> (2S,4S)-4-Hydroxy-2,3,4,5-tetrahydrodipicolinate + H2O (R10147, EC 4.3.3.7). Catalysed by 4-hydroxy-tetrahydrodipicolinate synthase: dapA (M1B72_00185).
(4) (2S,4S)-4-Hydroxy-2,3,4,5-tetrahydrodipicolinate <=> 2,3,4,5-Tetrahydrodipicolinate. 2,3,4,5-Tetrahydrodipicolinate + NAD+ + H2O <=> (2S,4S)-4-Hydroxy-2,3,4,5-tetrahydrodipicolinate + NADH + H+ (R04198, EC 1.17.1.8). Catalysed by 4-hydroxy-tetrahydrodipicolinate reductase: dapB (M1B72_00190), M1B72_20470. Alternatively: 2,3,4,5-Tetrahydrodipicolinate + NADP+ + H2O <=> (2S,4S)-4-Hydroxy-2,3,4,5-tetrahydrodipicolinate + NADPH + H+ (R04199, EC 1.17.1.8). Catalysed by 4-hydroxy-tetrahydrodipicolinate reductase: dapB, M1B72_20470.
(5) 2,3,4,5-Tetrahydrodipicolinate <=> LL-2,6-Diaminoheptanedioate. LL-2,6-Diaminoheptanedioate + 2-Oxoglutarate <=> 2,3,4,5-Tetrahydrodipicolinate + L-Glutamate + H2O (R07613, EC 2.6.1.83). Catalysed by LL-diaminopimelate aminotransferase: M1B72_00205.
(6) LL-2,6-Diaminoheptanedioate <=> meso-2,6-Diaminoheptanedioate (R02735, EC 5.1.1.7). Catalysed by diaminopimelate epimerase: dapF (M1B72_20045).
(7) meso-2,6-Diaminoheptanedioate <=> L-Lysine. meso-2,6-Diaminoheptanedioate <=> L-Lysine + CO2 (R00451, EC 4.1.1.20). Catalysed by diaminopimelate decarboxylase: M1B72_14430.

Siroheme biosynthesis, glutamyl-tRNA => siroheme (module M00846, complete in this genome)
(1) L-Glutamyl-tRNA(Glu) <=> (S)-4-Amino-5-oxopentanoate. L-Glutamyl-tRNA(Glu) + NADPH + H+ <=> (S)-4-Amino-5-oxopentanoate + tRNA(Glu) + NADP+ (R04109, EC 1.2.1.70). Catalysed by glutamyl-tRNA reductase: hemA (M1B72_19685).
(2) (S)-4-Amino-5-oxopentanoate <=> 5-Aminolevulinate. 5-Aminolevulinate <=> (S)-4-Amino-5-oxopentanoate (R02272, EC 5.4.3.8). Catalysed by glutamate-1-semialdehyde 2,1-aminomutase: hemL (M1B72_00840), M1B72_11755.
(3) 5-Aminolevulinate <=> Porphobilinogen. 2 5-Aminolevulinate <=> Porphobilinogen + 2 H2O (R00036, EC 4.2.1.24). Catalysed by porphobilinogen synthase: hemB (M1B72_19670).
(4) Porphobilinogen <=> Hydroxymethylbilane. 4 Porphobilinogen + H2O <=> Hydroxymethylbilane + 4 Ammonia (R00084, EC 2.5.1.61). Catalysed by hydroxymethylbilane synthase: hemC (M1B72_19680).
(5) Hydroxymethylbilane <=> Uroporphyrinogen III. Hydroxymethylbilane <=> Uroporphyrinogen III + H2O (R03165, EC 4.2.1.75). Catalysed by uroporphyrinogen III methyltransferase / synthase: cobA (M1B72_19675).
(6) Uroporphyrinogen III <=> Precorrin 2. 2 S-Adenosyl-L-methionine + Uroporphyrinogen III <=> 2 S-Adenosyl-L-homocysteine + Precorrin 2 (R03194, EC 2.1.1.107). Catalysed by uroporphyrinogen III methyltransferase / synthase: cobA.
(7) Precorrin 2 <=> Sirohydrochlorin. Precorrin 2 + NAD+ <=> Sirohydrochlorin + NADH + H+ (R03947, EC 1.3.1.76). Catalysed by precorrin-2 dehydrogenase: M1B72_19695.
(8) Sirohydrochlorin <=> Siroheme. Siroheme + 2 H+ <=> Fe2+ + Sirohydrochlorin (R02864, EC 4.99.1.4). Catalysed by sirohydrochlorin ferrochelatase: M1B72_02820.

Shikimate pathway, phosphoenolpyruvate + erythrose-4P => chorismate (module M00022, complete in this genome)
(1) Phosphoenolpyruvate + D-Erythrose 4-phosphate <=> 2-Dehydro-3-deoxy-D-arabino-heptonate 7-phosphate. Phosphoenolpyruvate + D-Erythrose 4-phosphate + H2O <=> 2-Dehydro-3-deoxy-D-arabino-heptonate 7-phosphate + Orthophosphate (R01826, EC 2.5.1.54). Catalysed by 3-deoxy-7-phosphoheptulonate synthase: M1B72_12070, M1B72_13845; 3-deoxy-7-phosphoheptulonate synthase: aroF (M1B72_02805).
(2) 2-Dehydro-3-deoxy-D-arabino-heptonate 7-phosphate <=> 3-Dehydroquinate. 2-Dehydro-3-deoxy-D-arabino-heptonate 7-phosphate <=> 3-Dehydroquinate + Orthophosphate (R03083, EC 4.2.3.4). Catalysed by 3-dehydroquinate synthase: aroB (M1B72_07670).
(3) 3-Dehydroquinate <=> 3-Dehydroshikimate. 3-Dehydroquinate <=> 3-Dehydroshikimate + H2O (R03084, EC 4.2.1.10). Catalysed by 3-dehydroquinate dehydratase II: aroQ (M1B72_07685).
(4) 3-Dehydroshikimate <=> Shikimate. Shikimate + NADP+ <=> 3-Dehydroshikimate + NADPH + H+ (R02413, EC 1.1.1.25). Catalysed by shikimate dehydrogenase: M1B72_13175.
(5) Shikimate <=> Shikimate 3-phosphate. ATP + Shikimate <=> ADP + Shikimate 3-phosphate (R02412, EC 2.7.1.71). Catalysed by shikimate kinase: M1B72_07665, M1B72_21270.
(6) Shikimate 3-phosphate <=> 5-O-(1-Carboxyvinyl)-3-phosphoshikimate. Phosphoenolpyruvate + Shikimate 3-phosphate <=> Orthophosphate + 5-O-(1-Carboxyvinyl)-3-phosphoshikimate (R03460, EC 2.5.1.19). Catalysed by 3-phosphoshikimate 1-carboxyvinyltransferase: aroA (M1B72_16480).
(7) 5-O-(1-Carboxyvinyl)-3-phosphoshikimate <=> Chorismate. 5-O-(1-Carboxyvinyl)-3-phosphoshikimate <=> Chorismate + Orthophosphate (R01714, EC 4.2.3.5). Catalysed by chorismate synthase: aroC (M1B72_03790), aroC (M1B72_07660).

Tryptophan biosynthesis, chorismate => tryptophan (module M00023, complete in this genome)
(1) Chorismate <=> Anthranilate. Chorismate + Ammonia <=> Anthranilate + Pyruvate + H2O (R00985, EC 4.1.3.27). Catalysed by anthranilate synthase component I: trpE (M1B72_12120); anthranilate synthase component II: M1B72_12100. Alternatively: Chorismate + L-Glutamine <=> Anthranilate + Pyruvate + L-Glutamate (R00986, EC 4.1.3.27). Catalysed by anthranilate synthase component I: trpE; anthranilate synthase component II: M1B72_12100.
(2) Anthranilate <=> N-(5-Phospho-D-ribosyl)anthranilate. N-(5-Phospho-D-ribosyl)anthranilate + Diphosphate <=> Anthranilate + 5-Phospho-alpha-D-ribose 1-diphosphate (R01073, EC 2.4.2.18). Catalysed by anthranilate phosphoribosyltransferase: trpD (M1B72_12095).
(3) N-(5-Phospho-D-ribosyl)anthranilate <=> 1-(2-Carboxyphenylamino)-1-deoxy-D-ribulose 5-phosphate (R03509, EC 5.3.1.24). Catalysed by phosphoribosylanthranilate isomerase: M1B72_12080.
(4) 1-(2-Carboxyphenylamino)-1-deoxy-D-ribulose 5-phosphate <=> Indoleglycerol phosphate. 1-(2-Carboxyphenylamino)-1-deoxy-D-ribulose 5-phosphate <=> Indoleglycerol phosphate + CO2 + H2O (R03508, EC 4.1.1.48). Catalysed by indole-3-glycerol phosphate synthase: trpC (M1B72_12090).
(5) Indoleglycerol phosphate <=> L-Tryptophan. L-Serine + Indoleglycerol phosphate <=> L-Tryptophan + D-Glyceraldehyde 3-phosphate + H2O (R02722, EC 4.2.1.20). Catalysed by tryptophan synthase alpha chain: trpA (M1B72_16965); tryptophan synthase beta chain: trpB (M1B72_16825); tryptophan synthase beta chain: M1B72_12085.

Leucine biosynthesis, 2-oxoisovalerate => 2-oxoisocaproate (module M00432, complete in this genome)
(1) 3-Methyl-2-oxobutanoic acid + Acetyl-CoA <=> alpha-Isopropylmalate. alpha-Isopropylmalate + CoA <=> Acetyl-CoA + 3-Methyl-2-oxobutanoic acid + H2O (R01213, EC 2.3.3.13). Catalysed by 2-isopropylmalate synthase: cimA (M1B72_06035), M1B72_13930.
(2) alpha-Isopropylmalate <=> (2R,3S)-3-Isopropylmalate. alpha-Isopropylmalate <=> 2-Isopropylmaleate + H2O (R03968, EC 4.2.1.33). Catalysed by 3-isopropylmalate/(R)-2-methylmalate dehydratase large subunit: M1B72_13905; 3-isopropylmalate/(R)-2-methylmalate dehydratase small subunit: M1B72_13900. Then: (2R,3S)-3-Isopropylmalate <=> 2-Isopropylmaleate + H2O (R04001, EC 4.2.1.33). Catalysed by 3-isopropylmalate/(R)-2-methylmalate dehydratase large subunit: M1B72_13905; 3-isopropylmalate/(R)-2-methylmalate dehydratase small subunit: M1B72_13900.
(3) (2R,3S)-3-Isopropylmalate => 4-Methyl-2-oxopentanoate. (2R,3S)-3-Isopropylmalate + NAD+ <=> (2S)-2-Isopropyl-3-oxosuccinate + NADH + H+ (R04426, EC 1.1.1.85). Catalysed by 3-isopropylmalate dehydrogenase: leuB (M1B72_04255). Then: 4-Methyl-2-oxopentanoate + CO2 <=> (2S)-2-Isopropyl-3-oxosuccinate (R01652). Non-enzymatic.

dTDP-L-Rha biosynthesis, Glc-1P => dTDP-L-Rha (module M00793, complete in this genome)
(1) D-Glucose 1-phosphate <=> dTDP-glucose. dTTP + D-Glucose 1-phosphate <=> Diphosphate + dTDP-glucose (R02328, EC 2.7.7.24). Catalysed by glucose-1-phosphate thymidylyltransferase: rfbA (M1B72_12360).
(2) dTDP-glucose <=> dTDP-4-oxo-6-deoxy-D-glucose. dTDP-glucose <=> dTDP-4-oxo-6-deoxy-D-glucose + H2O (R06513, EC 4.2.1.46). Catalysed by dTDP-glucose 4,6-dehydratase: rfbB (M1B72_16940).
(3) dTDP-4-oxo-6-deoxy-D-glucose <=> dTDP-4-dehydro-beta-L-rhamnose (R06514, EC 5.1.3.13). Catalysed by dTDP-4-dehydrorhamnose 3,5-epimerase: M1B72_12355.
(4) dTDP-4-dehydro-beta-L-rhamnose <=> dTDP-L-rhamnose. dTDP-L-rhamnose + NADP+ <=> dTDP-4-dehydro-beta-L-rhamnose + NADPH + H+ (R02777, EC 1.1.1.133). Catalysed by dTDP-4-dehydrorhamnose reductase: rfbD (M1B72_16935).

Cysteine biosynthesis, serine => cysteine (module M00021, complete in this genome)
(1) L-Serine <=> O-Acetyl-L-serine. L-Serine + Acetyl-CoA <=> O-Acetyl-L-serine + CoA (R00586, EC 2.3.1.30). Catalysed by serine O-acetyltransferase: cysE (M1B72_08115).
(2) O-Acetyl-L-serine + Hydrogen sulfide <=> L-Cysteine. O-Acetyl-L-serine + Hydrogen sulfide <=> L-Cysteine + Acetate (R00897, EC 2.5.1.47). Catalysed by cysteine synthase: cysK (M1B72_11960).

Histidine biosynthesis, PRPP => histidine (module M00026, partly present)
(1) 5-Phospho-alpha-D-ribose 1-diphosphate <=> 1-(5-Phospho-D-ribosyl)-ATP. 1-(5-Phospho-D-ribosyl)-ATP + Diphosphate <=> ATP + 5-Phospho-alpha-D-ribose 1-diphosphate (R01071, EC 2.4.2.17). Catalysed by ATP phosphoribosyltransferase: hisG (M1B72_02080), hisG (M1B72_18050); ATP phosphoribosyltransferase regulatory subunit: M1B72_18940.
(2) 1-(5-Phospho-D-ribosyl)-ATP <=> Phosphoribosyl-AMP. 1-(5-Phospho-D-ribosyl)-ATP + H2O <=> Phosphoribosyl-AMP + Diphosphate (R04035, EC 3.6.1.31). Catalysed by phosphoribosyl-ATP pyrophosphohydrolase: M1B72_02110.
(3) Phosphoribosyl-AMP <=> 5-(5-Phospho-D-ribosylaminoformimino)-1-(5-phosphoribosyl)-imidazole-4-carboxamide. Phosphoribosyl-AMP + H2O <=> 5-(5-Phospho-D-ribosylaminoformimino)-1-(5-phosphoribosyl)-imidazole-4-carboxamide (R04037, EC 3.5.4.19). Catalysed by phosphoribosyl-AMP cyclohydrolase: hisI (M1B72_18055).
(4) 5-(5-Phospho-D-ribosylaminoformimino)-1-(5-phosphoribosyl)-imidazole-4-carboxamide <=> N-(5'-Phospho-D-1'-ribulosylformimino)-5-amino-1-(5''-phospho-D-ribosyl)-4-imidazolecarboxamide (R04640, EC 5.3.1.16). Catalysed by phosphoribosylformimino-5-aminoimidazole carboxamide ribotide isomerase: hisA (M1B72_02100).
(5) N-(5'-Phospho-D-1'-ribulosylformimino)-5-amino-1-(5''-phospho-D-ribosyl)-4-imidazolecarboxamide <=> D-erythro-1-(Imidazol-4-yl)glycerol 3-phosphate. N-(5'-Phospho-D-1'-ribulosylformimino)-5-amino-1-(5''-phospho-D-ribosyl)-4-imidazolecarboxamide + L-Glutamine <=> D-erythro-1-(Imidazol-4-yl)glycerol 3-phosphate + 1-(5'-Phosphoribosyl)-5-amino-4-imidazolecarboxamide + L-Glutamate (R04558, EC 4.3.2.10). Catalysed by imidazole glycerol-phosphate synthase subunit HisF: M1B72_01985, hisF (M1B72_02105), M1B72_07995; imidazole glycerol-phosphate synthase subunit HisH: hisH (M1B72_01980), hisH (M1B72_02095), hisH (M1B72_07990).
(6) D-erythro-1-(Imidazol-4-yl)glycerol 3-phosphate <=> 3-(Imidazol-4-yl)-2-oxopropyl phosphate. D-erythro-1-(Imidazol-4-yl)glycerol 3-phosphate <=> 3-(Imidazol-4-yl)-2-oxopropyl phosphate + H2O (R03457, EC 4.2.1.19). Catalysed by imidazoleglycerol-phosphate dehydratase: hisB (M1B72_02090).
(7) 3-(Imidazol-4-yl)-2-oxopropyl phosphate <=> L-Histidinol phosphate. L-Histidinol phosphate + 2-Oxoglutarate <=> 3-(Imidazol-4-yl)-2-oxopropyl phosphate + L-Glutamate (R03243, EC 2.6.1.9). Catalysed by histidinol-phosphate aminotransferase: hisC (M1B72_20770).
(8) L-Histidinol phosphate <=> L-Histidinol. Reaction R03013. No gene is listed for this step.
(9) L-Histidinol <=> L-Histidinal. L-Histidinol + NAD+ <=> L-Histidinal + NADH + H+ (R03012, EC 1.1.1.23). Catalysed by histidinol dehydrogenase: hisD (M1B72_02085).
(10) L-Histidinal <=> L-Histidine. L-Histidinal + H2O + NAD+ <=> L-Histidine + NADH + H+ (R01163, EC 1.1.1.23). Catalysed by histidinol dehydrogenase: hisD.

Heme biosynthesis, plants and bacteria, glutamate => heme (module M00121, partly present)
(1) L-Glutamate <=> L-Glutamyl-tRNA(Glu). tRNA(Glu) + L-Glutamate + ATP <=> L-Glutamyl-tRNA(Glu) + Diphosphate + AMP (R05578, EC 6.1.1.17). Catalysed by glutamyl-tRNA synthetase: gltX (M1B72_10290).
(2) L-Glutamyl-tRNA(Glu) <=> (S)-4-Amino-5-oxopentanoate. Reaction R04109 (hemA), as in step 1 of module M00846.
(3) (S)-4-Amino-5-oxopentanoate <=> 5-Aminolevulinate. Reaction R02272 (hemL, M1B72_11755), as in step 2 of module M00846.
(4) 5-Aminolevulinate <=> Porphobilinogen. Reaction R00036 (hemB), as in step 3 of module M00846.
(5) Porphobilinogen <=> Hydroxymethylbilane. Reaction R00084 (hemC), as in step 4 of module M00846.
(6) Hydroxymethylbilane <=> Uroporphyrinogen III. Reaction R03165 (cobA), as in step 5 of module M00846.
(7) Uroporphyrinogen III <=> Coproporphyrinogen III. Uroporphyrinogen III <=> Coproporphyrinogen III + 4 CO2 (R03197, EC 4.1.1.37). Catalysed by uroporphyrinogen decarboxylase: hemE (M1B72_00075).
(8) Coproporphyrinogen III <=> Protoporphyrinogen IX. Reaction R03220 or R06895. No gene is listed for this step.
(9) Protoporphyrinogen IX <=> Protoporphyrin. Protoporphyrinogen IX + 3 Oxygen <=> Protoporphyrin + 3 Hydrogen peroxide (R03222, EC 1.3.3.4). Catalysed by protoporphyrinogen/coproporphyrinogen III oxidase: M1B72_21370.
(10) Protoporphyrin <=> Heme. Protoporphyrin + Fe2+ <=> Heme + 2 H+ (R00310, EC 4.98.1.1). Catalysed by protoporphyrin/coproporphyrin ferrochelatase: hemH (M1B72_22180).

Riboflavin biosynthesis, plants and bacteria, GTP => riboflavin/FMN/FAD (module M00125, partly present)
(1) GTP <=> 2,5-Diamino-6-(5-phospho-D-ribosylamino)pyrimidin-4(3H)-one. GTP + 4 H2O <=> Formate + 2,5-Diamino-6-(5-phospho-D-ribosylamino)pyrimidin-4(3H)-one + 2 Orthophosphate (R00425, EC 3.5.4.25). Catalysed by 3,4-dihydroxy 2-butanone 4-phosphate synthase / GTP cyclohydrolase II: M1B72_07085, M1B72_15305.
(2) 2,5-Diamino-6-(5-phospho-D-ribosylamino)pyrimidin-4(3H)-one <=> 5-Amino-6-(5'-phosphoribosylamino)uracil. 2,5-Diamino-6-(5-phospho-D-ribosylamino)pyrimidin-4(3H)-one + H2O <=> 5-Amino-6-(5'-phosphoribosylamino)uracil + Ammonia (R03459, EC 3.5.4.26). Catalysed by diaminohydroxyphosphoribosylaminopyrimidine deaminase / 5-amino-6-(5-phosphoribosylamino)uracil reductase: ribD (M1B72_15315).
(3) 5-Amino-6-(5'-phosphoribosylamino)uracil <=> 5-Amino-6-(5'-phospho-D-ribitylamino)uracil. 5-Amino-6-(5'-phospho-D-ribitylamino)uracil + NADP+ <=> 5-Amino-6-(5'-phosphoribosylamino)uracil + NADPH + H+ (R03458, EC 1.1.1.193). Catalysed by diaminohydroxyphosphoribosylaminopyrimidine deaminase / 5-amino-6-(5-phosphoribosylamino)uracil reductase: ribD.
(4) 5-Amino-6-(5'-phospho-D-ribitylamino)uracil <=> 5-Amino-6-(1-D-ribitylamino)uracil. Reaction R07280. No gene is listed for this step.
(5) New starting compound: D-Ribulose 5-phosphate <=> L-3,4-Dihydroxybutan-2-one 4-phosphate. D-Ribulose 5-phosphate <=> L-3,4-Dihydroxybutan-2-one 4-phosphate + Formate (R07281, EC 4.1.99.12). Catalysed by 3,4-dihydroxy 2-butanone 4-phosphate synthase / GTP cyclohydrolase II: M1B72_07085, M1B72_15305.
(6) 5-Amino-6-(1-D-ribitylamino)uracil + L-3,4-Dihydroxybutan-2-one 4-phosphate <=> 6,7-Dimethyl-8-(D-ribityl)lumazine. 5-Amino-6-(1-D-ribitylamino)uracil + L-3,4-Dihydroxybutan-2-one 4-phosphate <=> 6,7-Dimethyl-8-(D-ribityl)lumazine + 2 H2O + Orthophosphate (R04457, EC 2.5.1.78). Catalysed by 6,7-dimethyl-8-ribityllumazine synthase: ribE (M1B72_15300).
(7) 6,7-Dimethyl-8-(D-ribityl)lumazine <=> Riboflavin. 2 6,7-Dimethyl-8-(D-ribityl)lumazine <=> Riboflavin + 5-Amino-6-(1-D-ribitylamino)uracil (R00066, EC 2.5.1.9). Catalysed by riboflavin synthase: M1B72_15310.
(8) Riboflavin <=> FMN. ATP + Riboflavin <=> ADP + FMN (R00549, EC 2.7.1.26). Catalysed by riboflavin kinase / FMN adenylyltransferase: M1B72_13190.
(9) FMN <=> FAD. ATP + FMN <=> Diphosphate + FAD (R00161, EC 2.7.7.2). Catalysed by riboflavin kinase / FMN adenylyltransferase: M1B72_13190.

C5 isoprenoid biosynthesis, non-mevalonate pathway (module M00096, partly present)
(1) D-Glyceraldehyde 3-phosphate + Pyruvate <=> 1-Deoxy-D-xylulose 5-phosphate. Pyruvate + D-Glyceraldehyde 3-phosphate <=> 1-Deoxy-D-xylulose 5-phosphate + CO2 (R05636, EC 2.2.1.7). Catalysed by 1-deoxy-D-xylulose-5-phosphate synthase: dxs (M1B72_06000), dxs (M1B72_17025).
(2) 1-Deoxy-D-xylulose 5-phosphate <=> 2-C-Methyl-D-erythritol 4-phosphate. 2-C-Methyl-D-erythritol 4-phosphate + NADP+ <=> 1-Deoxy-D-xylulose 5-phosphate + NADPH + H+ (R05688, EC 1.1.1.267). Catalysed by 1-deoxy-D-xylulose-5-phosphate reductoisomerase: M1B72_13970.
(3) 2-C-Methyl-D-erythritol 4-phosphate <=> 4-(Cytidine 5'-diphospho)-2-C-methyl-D-erythritol. 2-C-Methyl-D-erythritol 4-phosphate + CTP <=> 4-(Cytidine 5'-diphospho)-2-C-methyl-D-erythritol + Diphosphate (R05633, EC 2.7.7.60). Catalysed by 2-C-methyl-D-erythritol 4-phosphate cytidylyltransferase: ispD (M1B72_01620).
(4) 4-(Cytidine 5'-diphospho)-2-C-methyl-D-erythritol <=> 2-Phospho-4-(cytidine 5'-diphospho)-2-C-methyl-D-erythritol. 4-(Cytidine 5'-diphospho)-2-C-methyl-D-erythritol + ATP <=> 2-Phospho-4-(cytidine 5'-diphospho)-2-C-methyl-D-erythritol + ADP (R05634, EC 2.7.1.148). Catalysed by 4-diphosphocytidyl-2-C-methyl-D-erythritol kinase: ispE (M1B72_14120).
(5) 2-Phospho-4-(cytidine 5'-diphospho)-2-C-methyl-D-erythritol <=> 2-C-Methyl-D-erythritol 2,4-cyclodiphosphate. 2-Phospho-4-(cytidine 5'-diphospho)-2-C-methyl-D-erythritol <=> 2-C-Methyl-D-erythritol 2,4-cyclodiphosphate + CMP (R05637, EC 4.6.1.12). Catalysed by 2-C-methyl-D-erythritol 2,4-cyclodiphosphate synthase: ispF (M1B72_01615).
(6) 2-C-Methyl-D-erythritol 2,4-cyclodiphosphate <=> 1-Hydroxy-2-methyl-2-butenyl 4-diphosphate. 2-C-Methyl-D-erythritol 2,4-cyclodiphosphate + 2 Reduced ferredoxin <=> 1-Hydroxy-2-methyl-2-butenyl 4-diphosphate + H2O + 2 Oxidized ferredoxin (R08689, EC 1.17.7.1). Catalysed by (E)-4-hydroxy-3-methylbut-2-enyl-diphosphate synthase: ispG (M1B72_14620). Alternatively: 1-Hydroxy-2-methyl-2-butenyl 4-diphosphate + H2O + Oxidized flavodoxin <=> 2-C-Methyl-D-erythritol 2,4-cyclodiphosphate + Reduced flavodoxin (R10859, EC 1.17.7.3). Catalysed by (E)-4-hydroxy-3-methylbut-2-enyl-diphosphate synthase: ispG.
(7) 1-Hydroxy-2-methyl-2-butenyl 4-diphosphate <=> Isopentenyl diphosphate. 1-Hydroxy-2-methyl-2-butenyl 4-diphosphate + 2 Reduced ferredoxin + 2 H+ <=> Isopentenyl diphosphate + 2 Oxidized ferredoxin + H2O (R05884, EC 1.17.7.4). Catalysed by 4-hydroxy-3-methylbut-2-en-1-yl diphosphate reductase: ispH (M1B72_16470).
(8) Isopentenyl diphosphate <=> Dimethylallyl diphosphate. Reaction R01123. No gene is listed for this step.

Threonine biosynthesis, aspartate => homoserine => threonine (module M00018, partly present)
(1) L-Aspartate <=> 4-Phospho-L-aspartate. Reaction R00480 (M1B72_06030), as in step 1 of module M00527.
(2) 4-Phospho-L-aspartate <=> L-Aspartate 4-semialdehyde. Reaction R02291 (asd, M1B72_04265), as in step 2 of module M00527.
(3) L-Aspartate 4-semialdehyde <=> L-Homoserine. L-Homoserine + NAD+ <=> L-Aspartate 4-semialdehyde + NADH + H+ (R01773, EC 1.1.1.3). Catalysed by homoserine dehydrogenase: M1B72_15290. Alternatively: L-Homoserine + NADP+ <=> L-Aspartate 4-semialdehyde + NADPH + H+ (R01775, EC 1.1.1.3). Catalysed by homoserine dehydrogenase: M1B72_15290.
(4) L-Homoserine <=> O-Phospho-L-homoserine. Reaction R01771. No gene is listed for this step.
(5) O-Phospho-L-homoserine <=> L-Threonine. O-Phospho-L-homoserine + H2O <=> L-Threonine + Orthophosphate (R01466, EC 4.2.3.1). Catalysed by threonine synthase: thrC (M1B72_06210).

Trehalose biosynthesis, D-glucose-1P => trehalose (module M00565, partly present)
(1) D-Glucose 1-phosphate <=> ADP-glucose. ATP + D-Glucose 1-phosphate <=> Diphosphate + ADP-glucose (R00948, EC 2.7.7.27). Catalysed by glucose-1-phosphate adenylyltransferase: glgC (M1B72_04245).
(2) ADP-glucose <=> Amylose. ADP-glucose + Amylose <=> ADP + Amylose (R02421, EC 2.4.1.21). Catalysed by starch synthase: glgA (M1B72_03645), glgA (M1B72_18870).
(3) Amylose <=> Starch. Reaction R02110. No gene is listed for this step.
(4) Starch <=> Maltodextrin. Starch + n H2O <=> (n+1) Maltodextrin (R11261, EC 3.2.1.68). Catalysed by isoamylase: glgX (M1B72_03785).
(5) Maltodextrin <=> 1-alpha-D-[(1->4)-alpha-D-Glucosyl](n-1)-alpha-D-glucopyranoside (R01824, EC 5.4.99.15). Catalysed by (1->4)-alpha-D-glucan 1-alpha-D-glucosylmutase: M1B72_21665.
(6) 1-alpha-D-[(1->4)-alpha-D-Glucosyl](n-1)-alpha-D-glucopyranoside <=> alpha,alpha-Trehalose. 1-alpha-D-[(1->4)-alpha-D-Glucosyl](n-1)-alpha-D-glucopyranoside + H2O <=> alpha,alpha-Trehalose + Maltodextrin (R11256, EC 3.2.1.141). Catalysed by maltooligosyltrehalose trehalohydrolase: treZ (M1B72_08310), treZ (M1B72_21675).

Ornithine-ammonia cycle (module M00978, partly present)
(1) Ammonia <=> L-Glutamine. ATP + L-Glutamate + Ammonia <=> ADP + Orthophosphate + L-Glutamine (R00253, EC 6.3.1.2). Catalysed by glutamine synthetase: glnA (M1B72_15495), M1B72_15505.
(2) L-Glutamine <=> Carbamoyl phosphate. 2 ATP + L-Glutamine + HCO3- + H2O <=> 2 ADP + Orthophosphate + L-Glutamate + Carbamoyl phosphate (R00575, EC 6.3.5.5). Catalysed by carbamoyl-phosphate synthase large subunit: carB (M1B72_09440); carbamoyl-phosphate synthase small subunit: carA (M1B72_09430).
(3) Carbamoyl phosphate <=> L-Citrulline. Carbamoyl phosphate + L-Ornithine <=> Orthophosphate + L-Citrulline (R01398, EC 2.1.3.3). Catalysed by ornithine carbamoyltransferase: argF (M1B72_02405).
(4) L-Citrulline <=> N-(L-Arginino)succinate. ATP + L-Citrulline + L-Aspartate <=> AMP + Diphosphate + N-(L-Arginino)succinate (R01954, EC 6.3.4.5). Catalysed by argininosuccinate synthase: M1B72_02400.
(5) N-(L-Arginino)succinate <=> L-Arginine. N-(L-Arginino)succinate <=> Fumarate + L-Arginine (R01086, EC 4.3.2.1). Catalysed by argininosuccinate lyase: argH (M1B72_02385).
(6) L-Arginine <=> CO2 + Ammonia. Reaction R13308. No gene is listed for this step.

Glyoxylate cycle (module M00012, partly present)
(1) Acetyl-CoA + Oxaloacetate <=> Citrate. Citrate + CoA <=> Acetyl-CoA + H2O + Oxaloacetate (R00351, EC 2.3.3.1). Catalysed by citrate synthase: M1B72_08150.
(2) Citrate <=> cis-Aconitate. Citrate <=> cis-Aconitate + H2O (R01325, EC 4.2.1.3). Catalysed by aconitate hydratase 2 / 2-methylisocitrate dehydratase: acnB (M1B72_06190); aconitate hydratase A / 2-methylisocitrate dehydratase: acnA (M1B72_10865).
(3) cis-Aconitate <=> Isocitrate. Isocitrate <=> cis-Aconitate + H2O (R01900, EC 4.2.1.3). Catalysed by aconitate hydratase 2 / 2-methylisocitrate dehydratase: acnB; aconitate hydratase A / 2-methylisocitrate dehydratase: acnA.
(4) Isocitrate <=> Glyoxylate. Reaction R00479. No gene is listed for this step.
(5) Acetyl-CoA + Glyoxylate => (S)-Malate. Reaction R00472 or R00473 then R10612. No gene is listed for this step.
(6) (S)-Malate <=> Oxaloacetate. (S)-Malate + NAD+ <=> Oxaloacetate + NADH + H+ (R00342, EC 1.1.1.37). Catalysed by malate dehydrogenase: mdh (M1B72_14675).

Pantothenate biosynthesis, valine/L-aspartate => pantothenate (module M00119, partly present)
(1) L-Valine <=> 3-Methyl-2-oxobutanoic acid. Reaction R01214 (M1B72_18845), as in step 5 of module M00019.
(2) 3-Methyl-2-oxobutanoic acid <=> 2-Dehydropantoate. 5,10-Methylenetetrahydrofolate + 3-Methyl-2-oxobutanoic acid + H2O <=> Tetrahydrofolate + 2-Dehydropantoate (R01226, EC 2.1.2.11). Catalysed by 3-methyl-2-oxobutanoate hydroxymethyltransferase: panB (M1B72_15255).
(3) 2-Dehydropantoate <=> (R)-Pantoate. Reaction R02472. No gene is listed for this step.
(4) New starting compound: L-Aspartate <=> beta-Alanine. L-Aspartate <=> beta-Alanine + CO2 (R00489, EC 4.1.1.11). Catalysed by aspartate 1-decarboxylase: M1B72_15245.
(5) (R)-Pantoate + beta-Alanine <=> Pantothenate. ATP + (R)-Pantoate + beta-Alanine <=> AMP + Diphosphate + Pantothenate (R02473, EC 6.3.2.1). Catalysed by pantoate--beta-alanine ligase: panC (M1B72_15250).

Phenylalanine biosynthesis, chorismate => phenylpyruvate => phenylalanine (module M00024, partly present)
(1) Chorismate <=> Prephenate (R01715, EC 5.4.99.5). Catalysed by chorismate mutase: M1B72_09295; chorismate mutase / prephenate dehydratase: pheA (M1B72_16490).
(2) Prephenate <=> Phenylpyruvate. Prephenate <=> Phenylpyruvate + H2O + CO2 (R01373, EC 4.2.1.51). Catalysed by chorismate mutase / prephenate dehydratase: pheA.
(3) Phenylpyruvate <=> L-Phenylalanine. L-Phenylalanine + 2-Oxoglutarate <=> Phenylpyruvate + L-Glutamate (R00694, EC 2.6.1.1, 2.6.1.9). Catalysed by histidinol-phosphate aminotransferase: hisC; aspartate aminotransferase: M1B72_16620.

C10-C20 isoprenoid biosynthesis, bacteria (module M00364, partly present)
(1) Dimethylallyl diphosphate + Isopentenyl diphosphate <=> Geranyl diphosphate. Dimethylallyl diphosphate + Isopentenyl diphosphate <=> Diphosphate + Geranyl diphosphate (R01658, EC 2.5.1.1). Catalysed by geranylgeranyl diphosphate synthase, type II: M1B72_05995.
(2) Geranyl diphosphate + Isopentenyl diphosphate <=> trans,trans-Farnesyl diphosphate. Geranyl diphosphate + Isopentenyl diphosphate <=> Diphosphate + trans,trans-Farnesyl diphosphate (R02003, EC 2.5.1.10). Catalysed by geranylgeranyl diphosphate synthase, type II: M1B72_05995.
(3) trans,trans-Farnesyl diphosphate + Isopentenyl diphosphate <=> Geranylgeranyl diphosphate. trans,trans-Farnesyl diphosphate + Isopentenyl diphosphate <=> Diphosphate + Geranylgeranyl diphosphate (R02061, EC 2.5.1.29). Catalysed by geranylgeranyl diphosphate synthase, type II: M1B72_05995.

Further reactions
  7,9,12-Octaketide intermediate 3 <=> Octaketide bicyclic intermediate. 7,9,12-Octaketide intermediate 3 <=> Octaketide bicyclic intermediate + H2O (R09305, EC 4.-.-.-). Catalysed by cyclase: M1B72_16035.
  3-Oxo-OPC8-CoA <=> OPC6-CoA. OPC6-CoA + Acetyl-CoA <=> CoA + 3-Oxo-OPC8-CoA (R07891, EC 2.3.1.16). Catalysed by acetyl-CoA acyltransferase: M1B72_11135.
  3-Oxo-OPC6-CoA <=> OPC4-CoA. OPC4-CoA + Acetyl-CoA <=> CoA + 3-Oxo-OPC6-CoA (R07895, EC 2.3.1.16). Catalysed by acetyl-CoA acyltransferase: M1B72_11135.
  3-Oxo-OPC4-CoA <=> (+)-7-Isojasmonic acid CoA. (+)-7-Isojasmonic acid CoA + Acetyl-CoA <=> CoA + 3-Oxo-OPC4-CoA (R07899, EC 2.3.1.16). Catalysed by acetyl-CoA acyltransferase: M1B72_11135.
  Acetyl-CoA <=> Acetoacetyl-CoA. 2 Acetyl-CoA <=> CoA + Acetoacetyl-CoA (R00238, EC 2.3.1.16, 2.3.1.9). Catalysed by acetyl-CoA C-acetyltransferase: M1B72_06795, M1B72_14310; acetyl-CoA acyltransferase: M1B72_11135.
  trans-Anhydromevalonate 5-phosphate <=> Isopentenyl phosphate. trans-Anhydromevalonate 5-phosphate <=> Isopentenyl phosphate + CO2 (R12895, EC 4.1.1.126). Catalysed by flavin prenyltransferase: M1B72_20785.
  2-Phosphoglycolate <=> Glycolate. 2-Phosphoglycolate + H2O <=> Glycolate + Orthophosphate (R01334, EC 3.1.3.18). Catalysed by phosphoglycolate phosphatase: M1B72_17845.
  Glycolate + Oxygen <=> Glyoxylate + Hydrogen peroxide (R00475, EC 1.1.3.15). Catalysed by glycolate dehydrogenase FAD-linked subunit: M1B72_14705, M1B72_18885; glycolate dehydrogenase iron-sulfur subunit: M1B72_14700, M1B72_18890.
  Glycine <=> L-Serine. 5,10-Methylenetetrahydrofolate + Glycine + H2O <=> Tetrahydrofolate + L-Serine (R00945, EC 2.1.2.1). Catalysed by glycine hydroxymethyltransferase: M1B72_15625.
  Hydroxypyruvate <=> D-Glycerate. D-Glycerate + NAD+ <=> Hydroxypyruvate + NADH + H+ (R01388, EC 1.1.1.29). Catalysed by glycerate dehydrogenase: M1B72_08135, M1B72_20345.
  Glycine <=> Ammonia. Glycine + Tetrahydrofolate + NAD+ <=> 5,10-Methylenetetrahydrofolate + Ammonia + CO2 + NADH + H+ (R01221, EC 1.4.1.27). Catalysed by glycine cleavage system P protein (glycine dehydrogenase) subunit 1: gcvPA (M1B72_19765); glycine cleavage system P protein (glycine dehydrogenase) subunit 2: gcvPB (M1B72_19760); dihydrolipoyl dehydrogenase: lpdA (M1B72_18140); glycine cleavage system T protein (aminomethyltransferase): gcvT (M1B72_19775); glycine cleavage system H protein: gcvH (M1B72_07705), gcvH (M1B72_19770).
  L-Proline <=> L-Prolyl-[pcp]. L-Proline + Peptidyl-carrier protein + ATP <=> L-Prolyl-[pcp] + AMP + Diphosphate (R06746, EC 6.2.1.53). Catalysed by L-proline---[L-prolyl-carrier protein] ligase: M1B72_19020.
  L-Prolyl-[pcp] <=> Pyrrole-2-carbonyl-[pcp]. L-Prolyl-[pcp] + 2 Electron-transferring flavoprotein <=> Pyrrole-2-carbonyl-[pcp] + 2 Reduced electron-transferring flavoprotein (R06747, EC 1.3.8.14). Catalysed by L-prolyl-PCP dehydrogenase: M1B72_19015.
  Demethylmenaquinol <=> Menaquinol. Demethylmenaquinol + S-Adenosyl-L-methionine <=> Menaquinol + S-Adenosyl-L-homocysteine (R09736, EC 2.1.1.163). Catalysed by demethylmenaquinone methyltransferase / 2-methoxy-6-polyprenyl-1,4-benzoquinol methylase: ubiE (M1B72_04180).
  4-Hydroxybenzoate + all-trans-Polyprenyl diphosphate <=> 4-Hydroxy-3-polyprenylbenzoate. all-trans-Polyprenyl diphosphate + 4-Hydroxybenzoate <=> 4-Hydroxy-3-polyprenylbenzoate + Diphosphate (R05000, EC 2.5.1.39). Catalysed by 4-hydroxybenzoate polyprenyltransferase: ubiA (M1B72_20790).
  4-Hydroxy-3-polyprenylbenzoate <=> 2-Polyprenylphenol. 2-Polyprenylphenol + CO2 <=> 4-Hydroxy-3-polyprenylbenzoate (R04985, EC 4.1.1.98). Catalysed by 4-hydroxy-3-polyprenylbenzoate decarboxylase: M1B72_13370, M1B72_20795; flavin prenyltransferase: M1B72_20785.
  2-Methoxy-6-all-trans-polyprenyl-1,4-benzoquinol <=> 5-Methoxy-2-methyl-3-(all-trans-polyprenyl)benzene-1,4-diol. S-Adenosyl-L-methionine + 2-Methoxy-6-all-trans-polyprenyl-1,4-benzoquinol <=> S-Adenosyl-L-homocysteine + 5-Methoxy-2-methyl-3-(all-trans-polyprenyl)benzene-1,4-diol (R09737, EC 2.1.1.201). Catalysed by demethylmenaquinone methyltransferase / 2-methoxy-6-polyprenyl-1,4-benzoquinol methylase: ubiE.
  3,4-Dihydroxy-L-phenylalanine <=> 4,5-seco-Dopa. 3,4-Dihydroxy-L-phenylalanine + Oxygen <=> 4,5-seco-Dopa (R08836, EC 1.13.11.-). Catalysed by 4,5-DOPA dioxygenase extradiol: ygiD (M1B72_19090).
  D-Fructose 6-phosphate <=> D-Mannose 6-phosphate. D-Mannose 6-phosphate <=> D-Fructose 6-phosphate (R00772, EC 5.3.1.8). Catalysed by mannose-6-phosphate isomerase: M1B72_16930.
  D-Mannose 6-phosphate <=> D-Mannose 1-phosphate (R01818, EC 5.4.2.8). Catalysed by mannose-1-phosphate guanylyltransferase / phosphomannomutase: M1B72_03635.
  D-Mannose 1-phosphate <=> GDP-mannose. GTP + D-Mannose 1-phosphate <=> Diphosphate + GDP-mannose (R00885, EC 2.7.7.13). Catalysed by mannose-1-phosphate guanylyltransferase: M1B72_16920; mannose-1-phosphate guanylyltransferase / phosphomannomutase: M1B72_03635.
  Anthraniloyl-CoA <=> 2-Methylquinolin-4-ol. Anthraniloyl-CoA + 2 Malonyl-CoA <=> 2-Methylquinolin-4-ol + 3 CO2 + 3 CoA (R12049, EC 2.3.1.-). Catalysed by acyl carrier protein: M1B72_03925, M1B72_05080, acpP (M1B72_15640), M1B72_21825, M1B72_21890.
  Indoleglycerol phosphate <=> Indole. Indoleglycerol phosphate <=> Indole + D-Glyceraldehyde 3-phosphate (R02340, EC 4.2.1.20). Catalysed by tryptophan synthase alpha chain: trpA; tryptophan synthase beta chain: trpB; tryptophan synthase beta chain: M1B72_12085.
  L-Methionine <=> S-Adenosyl-L-methionine. Orthophosphate + Diphosphate + S-Adenosyl-L-methionine <=> ATP + L-Methionine + H2O (R00177, EC 2.5.1.6). Catalysed by S-adenosylmethionine synthetase: metK (M1B72_06425), M1B72_16605.
  dTDP-3,4-dioxo-2,6-dideoxy-D-glucose <=> dTDP-3-amino-2,3,6-trideoxy-4-keto-D-glucose. dTDP-3,4-dioxo-2,6-dideoxy-D-glucose + L-Glutamate <=> dTDP-3-amino-2,3,6-trideoxy-4-keto-D-glucose + 2-Oxoglutarate (R06631, EC 2.6.1.-). Catalysed by dTDP-3-amino-2,3,6-trideoxy-4-keto-D-glucose/dTDP-3-amino-3,4,6-trideoxy-alpha-D-glucose/dTDP-2,6-dideoxy-D-kanosamine transaminase: M1B72_16735.
  dTDP-3-oxo-4,6-dideoxy-D-glucose <=> dTDP-3-amino-3,4,6-trideoxy-D-glucose. dTDP-3-oxo-4,6-dideoxy-D-glucose + L-Glutamate <=> dTDP-3-amino-3,4,6-trideoxy-D-glucose + 2-Oxoglutarate (R06426, EC 2.6.1.106). Catalysed by dTDP-3-amino-2,3,6-trideoxy-4-keto-D-glucose/dTDP-3-amino-3,4,6-trideoxy-alpha-D-glucose/dTDP-2,6-dideoxy-D-kanosamine transaminase: M1B72_16735.
  dTDP-3-oxo-2,6-dideoxy-D-glucose <=> dTDP-2,6-dideoxy-D-kanosamine (R08928). Catalysed by dTDP-3-amino-2,3,6-trideoxy-4-keto-D-glucose/dTDP-3-amino-3,4,6-trideoxy-alpha-D-glucose/dTDP-2,6-dideoxy-D-kanosamine transaminase: M1B72_16735.
  Fe-coproporphyrin III <=> Heme. Fe-coproporphyrin III + 2 S-Adenosyl-L-methionine <=> Heme + 2 CO2 + 2 5'-Deoxyadenosine + 2 L-Methionine (R12002, EC 1.3.98.6). Catalysed by AdoMet-dependent heme synthase: M1B72_00080.
  L-Arogenate <=> L-Phenylalanine. L-Arogenate <=> L-Phenylalanine + H2O + CO2 (R00691, EC 4.2.1.51). Catalysed by chorismate mutase / prephenate dehydratase: pheA.
  L-Histidine => Hercynine. L-Histidine + 3 S-Adenosyl-L-methionine + H+ <=> Hercynine + 3 S-Adenosyl-L-homocysteine (R01169, EC 2.1.1.44). Catalysed by L-histidine Nalpha-methyltransferase: egtD (M1B72_07775).
  trans,trans-Farnesyl diphosphate <=> di-trans,poly-cis-Undecaprenyl diphosphate. trans,trans-Farnesyl diphosphate + 8 Isopentenyl diphosphate <=> di-trans,poly-cis-Undecaprenyl diphosphate + 8 Diphosphate (R06447, EC 2.5.1.31). Catalysed by undecaprenyl diphosphate synthase: M1B72_13980.
